One subsystem of AGORA2 Lactobacillus paracasei subsp paracasei ATCC 25302, a genome-scale metabolic model of Lactobacillus paracasei subsp paracasei ATCC 25302, version 2.01: 17 reactions and 26 genes.
Reactions are grouped by the subsystem they have in other AGORA2 strains.

- Acetaldehyde + CoA + NAD+ <-> Acetyl-CoA + H+ + NADH in the cytoplasm. acetaldehyde dehydrogenase (acetylating) (EC 1.2.1.10), encoded by 525337.3.peg.2491.
- Acetyl-CoA + Carboxybiotin-carboxyl-carrier protein -> Holocarboxylase (biotin covalent bound to Lys residue of apoC) + Malonyl-CoA in the cytoplasm. Acetyl-CoA:carbon-dioxide ligase (ADP-forming) (EC 6.4.1.2), encoded by 525337.3.peg.1330 and 525337.3.peg.1331.
- Acetyl-CoA + phosphate <-> Acetyl phosphate + CoA in the cytoplasm. phosphotransacetylase (EC 2.3.1.8), encoded by 525337.3.peg.455.
- Acetate + ATP <-> Acetyl phosphate + ADP in the cytoplasm. acetate kinase (EC 2.7.2.1), encoded by 525337.3.peg.1615 or 525337.3.peg.1707.
- D-Glyceraldehyde + H+ + NADH <-> Glycerol + NAD+ in the cytoplasm. alcohol dehydrogenase (glycerol) (EC 1.1.1.1), encoded by 525337.3.peg.1248 or 525337.3.peg.1569 or 525337.3.peg.2419 or 525337.3.peg.2443 or 525337.3.peg.2491.
- butanol + NAD+ <-> Butanal + H+ + NADH in the cytoplasm. alcohol dehydrogenase (butanol) (EC 1.1.1.-), encoded by 525337.3.peg.1316.
- glycerone + Phosphoenolpyruvate -> Dihydroxyacetone phosphate + Pyruvate in the cytoplasm. Dihydroxyacetone phosphotransferase (EC 2.7.1.121), encoded by 525337.3.peg.1223 and 525337.3.peg.1224 and 525337.3.peg.1225.
- D-lactate + NAD+ <-> H+ + NADH + Pyruvate in the cytoplasm. D-Lactate Dehydrogenase (EC 1.1.1.28), encoded by 525337.3.peg.1282 or 525337.3.peg.1730.
- CoA + Pyruvate -> Acetyl-CoA + Formate in the cytoplasm. pyruvate formate lyase (EC 2.3.1.54), encoded by 525337.3.peg.57 and 525337.3.peg.59.
- H2O + Pyruvate + Ubiquinone-8 -> Acetate + CO2 + Ubiquinol-8 in the cytoplasm. pyruvate oxidase (EC 1.2.2.2), encoded by 525337.3.peg.1237.
- H+ + O2 + phosphate + Pyruvate -> Acetyl phosphate + CO2 + Hydrogen peroxide in the cytoplasm. pyruvate oxidase (EC 1.2.3.3), encoded by 525337.3.peg.1296 or 525337.3.peg.712.
- 2 Ferricytochrome c + D-lactate -> 2 Ferrocytochrome C + 2 H+ + Pyruvate in the cytoplasm. D-Lactate dehydrogenase irreversible (EC 1.1.2.4, 1.1.2.5), encoded by 525337.3.peg.1282 or 525337.3.peg.1730.
- H2O + (S)-lactaldehyde + NAD+ -> 2 H+ + L-lactate + NADH in the cytoplasm. Lactaldehyde Dehydrogenase (EC 1.2.1.22), encoded by 525337.3.peg.1392.
- 2 Ferricytochrome c + L-lactate -> 2 Ferrocytochrome C + 2 H+ + Pyruvate in the cytoplasm. L-Lactate dehydrogenase, irreversible, encoded by 525337.3.peg.150 or 525337.3.peg.1894 or 525337.3.peg.1950 or 525337.3.peg.2345.
- L-lactate + Ubiquinone-8 -> Pyruvate + Ubiquinol-8 in the cytoplasm. L-Lactate dehydrogenase (ubiquinone) (EC 1.1.2.3), encoded by 525337.3.peg.150 or 525337.3.peg.1894 or 525337.3.peg.1950 or 525337.3.peg.2345.
- L-lactate + Menaquinone 8 -> Menaquinol 8 + Pyruvate in the cytoplasm. L-Lactate dehydrogenase (menaquinone) (EC 1.1.2.3), encoded by 525337.3.peg.150 or 525337.3.peg.1894 or 525337.3.peg.1950 or 525337.3.peg.2345.
- D-lactate + Ubiquinone-8 -> Pyruvate + Ubiquinol-8 in the cytoplasm. D-lactate dehydrogenase (EC 1.1.2.4), encoded by 525337.3.peg.1282 or 525337.3.peg.1730.

Subsystem: Pyruvate metabolism